No description (dengxiao01/model_contorl), a genome-scale metabolic model of Helicobacter pylori 26695: subsystems with one or two reactions
The model file names no subsystems; reactions are grouped by the subsystem or pathway that their identifiers have in BiGG, VMH, KEGG or MetaCyc, so a group may be only a fragment of its pathway.

Glutamate metabolism;Nitrogen metabolism
- H(+) + L-glutamine + ADP + phosphate <-> ATP + NH4(+) + L-glutamate in the generic compartment 1. mnxr100024 (EC 6.3.1.2), encoded by glnA;HP_0512.

Glutamate metabolism;Nitrogen metabolism;Arginine and proline metabolism
- H(+) + 2-oxoglutarate + NH4(+) + NADPH <-> NADP(+) + L-glutamate + H2O in the generic compartment 1. mnxr100086 (EC 1.4.1.13, 1.4.1.3, 1.4.1.4), encoded by gdhA;HP_0380.

Nitrogen metabolism
- CO2 + H2O <-> H(+) + hydrogencarbonate in the generic compartment 1. mnxr100482 (EC 4.2.1.1), encoded by cynT;HP_0004.
- formamide + H2O <-> formate + NH4(+) in the generic compartment 1. mnxr99615 (EC 3.5.1.49), encoded by amiF;HP_1238.

Glycine, serine and threonine metabolism;Lysine biosynthesis
- H(+) + L-aspartate 4-semialdehyde + NADPH <-> L-homoserine + NADP(+) in the generic compartment 1. mnxr100734 (EC 1.1.1.3), encoded by hom;HP_0822.

Amino acid metabolism: Homoserine biosynthesis
- NADH + H(+) + L-aspartate 4-semialdehyde <-> L-homoserine + NAD(+) in the generic compartment 1. mnxr100735 (EC 1.1.1.3), encoded by hom;HP_0822.

Amino Acid Metabolism
- NADH + (S)-1-pyrroline-5-carboxylate + 2 H(+) <-> L-proline + NAD(+) in the generic compartment 1. mnxr102303 (EC 1.5.1.2, 1.5.99.8), encoded by proC;HP_1158.

Glycolysis/Gluconeogenesis/Entner-Doudoroff pathway
- (2R)-2-phosphoglycerate <-> (2R)-3-phosphoglycerate in the generic compartment 1. mnxr102547 (EC 5.4.2.1, 5.4.2.11, 5.4.2.12), encoded by gpmI;pgm;HP_0974.

Phenylalanine, tyrosine and tryptophan biosynthesis
- 1-(2-carboxyphenylamino)-1-deoxy-D-ribulose 5-phosphate <-> N-(5-phospho-beta-D-ribosyl)anthranilate in the generic compartment 1. mnxr103156 (EC 5.3.1.24), encoded by trpC;HP_1279.
- 3-phosphoshikimate + phosphoenolpyruvate <-> 5-O-(1-carboxyvinyl)-3-phosphoshikimate + phosphate in the generic compartment 1. mnxr103226 (EC 2.5.1.19), encoded by aroA;HP_0401.

Methionine Metabolism
- H(+) + succinate + L,L-cystathionine <-> L-cysteine + O-succinyl-L-homoserine in the generic compartment 1. mnxr104380 (EC 2.5.1.48, 4.2.99.9), encoded by metB;HP_0106.
- (S)-S-adenosyl-L-methionine + diphosphate + phosphate <-> ATP + L-methionine + H2O in the generic compartment 1. mnxr188373 (EC 2.5.1.6), encoded by metK;HP_0197.

UREA CYCLE
- urea + 2 H(+) + H2O <-> CO2 + 2 NH4(+) in the generic compartment 1. mnxr105153 (EC 3.5.1.5), encoded by ureB;hpuB;HP_0072 or ureA;hpuA;HP_0073.

Lysine biosynthesis
- NADH + (2S,4S)-4-hydroxy-2,3,4,5-tetrahydrodipicolinate + H(+) <-> (S)-2,3,4,5-tetrahydrodipicolinate + NAD(+) + H2O in the generic compartment 1. mnxr108727 (EC 1.17.1.8), encoded by dapB;HP_0510.
- UDP-N-acetyl-alpha-D-muramoyl-L-alanyl-gamma-D-glutamyl-meso-2,6-diaminoheptanedioate + H(+) + ADP + phosphate <-> ATP + meso-2,6-diaminoheptanedioate + UDP-N-acetyl-alpha-D-muramoyl-L-alanyl-D-glutamate in the generic compartment 1. mnxr147821 (EC 6.3.2.13), encoded by murE;HP_1494.

Peptidoglycan biosynthesis
- UDP + H(+) + di-trans-octa-cis-undecaprenyl diphospho-[N-acetyl-alpha-D-glucosaminyl-(1->4)]-N-acetyl-alpha-D-muramoyl-L-alanyl-D-glutamyl-meso-2,6-diaminopimeloyl-D-alanyl-D-alanine <-> UDP-N-acetyl-alpha-D-glucosamine + di-trans-octa-cis-undecaprenyl diphospho-N-acetyl-alpha-D-muramoyl-L-alanyl-D-glutamyl-meso-2,6-diaminopimeloyl-D-alanyl-D-alanine in the generic compartment 1. mnxr151860 (EC 2.4.1.227), encoded by murG;HP_1155.
- UMP + di-trans-octa-cis-undecaprenyl diphospho-N-acetyl-alpha-D-muramoyl-L-alanyl-D-glutamyl-meso-2,6-diaminopimeloyl-D-alanyl-D-alanine <-> UDP-N-acetyl-alpha-D-muramoyl-L-alanyl-gamma-D-glutamyl-meso-2,6-diaminopimeloyl-D-alanyl-D-alanine + di-trans,octa-cis-undecaprenyl phosphate in the generic compartment 1. mnxr109725 (EC 2.7.8.13), encoded by mraY;HP_0493.

superpathway of pyridoxal 5'-phosphate biosynthesis and salvage
- NADH + 3-amino-2-oxopropyl phosphate + CO2 <-> 4-(phosphooxy)-L-threonine + NAD(+) in the generic compartment 1. mnxr109874 (EC 1.1.1.262), encoded by pdxA;HP_1583.

Vitamin B6 metabolism
- 3-amino-2-oxopropyl phosphate + 1-deoxy-D-xylulose 5-phosphate <-> H(+) + pyridoxine 5'-phosphate + phosphate + 2 H2O in the generic compartment 1. mnxr109875 (EC 2.6.99.2), encoded by pdxJ;HP_1582.

Amino acid metabolism: Lysine biosynthesis
- (2S,4S)-4-hydroxy-2,3,4,5-tetrahydrodipicolinate + H(+) + H2O <-> pyruvate + L-aspartate 4-semialdehyde in the generic compartment 1. mnxr113514 (EC 4.3.3.7), encoded by dapA;HP_1013.
- (2S,4S)-4-hydroxy-2,3,4,5-tetrahydrodipicolinate + H(+) + NADPH <-> (S)-2,3,4,5-tetrahydrodipicolinate + NADP(+) + H2O in the generic compartment 1. mnxr148597 (EC 1.17.1.8), encoded by dapB;HP_0510.

NADH repair (prokaryotes)
- NADH + H(+) + AMP + phosphate <-> (6S)-NADHX + ADP in the generic compartment 1. mnxr113625 (EC 4.2.1.-, 4.2.1.136), encoded by nnr;HP_1363.

NADPH repair (prokaryotes)
- H(+) + AMP + NADPH + phosphate <-> (6S)-NADPHX + ADP in the generic compartment 1. mnxr113626 (EC 4.2.1.-, 4.2.1.136), encoded by nnr;HP_1363.
- (6S)-NADPHX <-> (6R)-NADPHX in the generic compartment 1. mnxr113638 (EC 5.1.99.-, 5.1.99.6), encoded by nnr;HP_1363.

NADH repair
- (6S)-NADHX <-> (6R)-NADHX in the generic compartment 1. mnxr113637 (EC 5.1.99.-, 5.1.99.6), encoded by nnr;HP_1363.

Ubiquinone and other terpenoid-quinone biosynthesis
- adenine + dehypoxanthine futalosine <-> 6-amino-6-deoxyfutalosine + H2O in the generic compartment 1. mnxr113989 (EC 3.2.2.-, 3.2.2.30), encoded by mtnN;mtn;HP_0089.

Thiamine metabolism
- 4-amino-2-methyl-5-(diphosphooxymethyl)pyrimidine + 2 H(+) + 2-(2-carboxy-4-methylthiazol-5-yl)ethyl phosphate <-> diphosphate + CO2 + thiamine phosphate in the generic compartment 1. mnxr114031 (EC 2.5.1.3), encoded by thiE;HP_0843.
- CO2 + 1-deoxy-D-xylulose 5-phosphate <-> H(+) + pyruvate + D-glyceraldehyde 3-phosphate in the generic compartment 1. mnxr153417 (EC 2.2.1.7), encoded by dxs;HP_0354.

thiamine diphosphate biosynthesis I (E. coli)
- 4-amino-2-methyl-5-(diphosphooxymethyl)pyrimidine + 2 H(+) + 2-[(2R,5Z)-2-carboxy-4-methylthiazol-5(2H)-ylidene]ethyl phosphate <-> diphosphate + CO2 + thiamine phosphate in the generic compartment 1. mnxr114610 (EC 2.5.1.3), encoded by thiE;HP_0843.

guanylyl molybdenum cofactor biosynthesis
- GTP + Mo-molybdopterin + H(+) <-> Mo-molybdopterin guanine dinucleotide + diphosphate in the generic compartment 1. mnxr114873 (EC 2.7.7.77), encoded by mobA;HP_0769.

Purine metabolism
- a nucleoside 3',5'-cyclic phosphate + H2O <-> a nucleoside 5'-phosphate in the generic compartment 1. mnxr115300 (EC 3.1.4.17), encoded by HP_1042.
- a ribonucleoside + phosphate <-> a ribonucleoside 5'-phosphate + H2O in the generic compartment 1. mnxr115623 (EC 3.1.3.5), encoded by surE;HP_0930.

molybdenum cofactor biosynthesis
- (8S)-3',8-cyclo-7,8-dihydroguanosine 5'-triphosphate <-> cyclic pyranopterin phosphate + diphosphate in the generic compartment 1. mnxr121181 (EC 4.6.1.17), encoded by moaC;HP_0798.

CDP-diacylglycerol biosynthesis III
- an acyl phosphate + sn-glycerol 3-phosphate <-> a 1-acyl-sn-glycero-3-phosphate + phosphate in the generic compartment 1. mnxr122885 (EC 2.3.1.275), encoded by plsY;HP_1509.

5-(carboxymethoxy)uridine biosynthesis
- (S)-S-adenosyl-L-methionine + prephenate <-> carboxy-S-adenosyl-L-methionine + 3-phenylpyruvate + H2O in the generic compartment 1. mnxr129274, encoded by cmoA;HP_0388.

Oxidative Phosphorylation
- diphosphate + H2O <-> H(+) + 2 phosphate in the generic compartment 1. mnxr145285 (EC 3.1.3.1, 3.1.3.2, 3.6.1.1, 3.6.2.1), encoded by ppa;HP_0620.

Valine, leucine, and isoleucine metabolism
- (2R,3R)-2,3-dihydroxy-3-methylpentanoate + NADP(+) <-> H(+) + (S)-2-ethyl-2-hydroxy-3-oxobutanoate + NADPH in the generic compartment 1. mnxr145320 (EC 1.1.1.86), encoded by ilvC;HP_0330.

S-adenosyl-L-methionine cycle I
- (S)-4,5-dihydroxypentane-2,3-dione + L-homocysteine <-> S-(5-deoxy-beta-D-ribos-5-yl)-L-homocysteine in the generic compartment 1. mnxr146295 (EC 4.4.1.21), encoded by luxS;HP_0105.

Amino acid metabolism: Glycine, Serine and Threonine metabolism
- pyruvate + NH4(+) <-> L-serine in the generic compartment 1. mnxr146410 (EC 4.1.99.1, 4.2.1.13, 4.2.1.22, 4.2.3.1, 4.3.1.15, 4.3.1.17, 4.3.1.19), encoded by sdaA;HP_0132.

Glycine, serine and threonine metabolism
- (1S,2R)-1-C-(indol-3-yl)glycerol 3-phosphate + L-serine <-> D-glyceraldehyde 3-phosphate + L-tryptophan + H2O in the generic compartment 1. mnxr146414 (EC 4.2.1.20), encoded by trpA;HP_1277 or trpB;HP_1278.

D-Glutamine and D-glutamate metabolism
- H(+) + ADP + UDP-N-acetyl-alpha-D-muramoyl-L-alanyl-D-glutamate + phosphate <-> D-glutamate + ATP + UDP-N-acetyl-alpha-D-muramoyl-L-alanine in the generic compartment 1. mnxr146663 (EC 6.3.2.9), encoded by murD;HP_0494.

Lipopolysaccharide Biosynthesis / Recycling
- D-arabinose 5-phosphate + phosphoenolpyruvate + H2O <-> 3-deoxy-alpha-D-manno-2-octulosonate-8-phosphate + phosphate in the generic compartment 1. mnxr152039 (EC 2.5.1.55, 4.1.2.16), encoded by kdsA;HP_0003.

Cysteine and methionine metabolism
- S-adenosyl-L-homocysteine + H2O <-> adenine + S-(5-deoxy-beta-D-ribos-5-yl)-L-homocysteine in the generic compartment 1. mnxr152916 (EC 3.2.2.9), encoded by mtnN;mtn;HP_0089.

Biotin metabolism
- (S)-S-adenosyl-L-methionine + (S)-8-amino-7-oxononanoate <-> (7R,8S)-7,8-diammoniononanoate + S-adenosyl-4-methylsulfanyl-2-oxobutanoate in the generic compartment 1. mnxr152975 (EC 2.6.1.62), encoded by bioA;HP_0976.

Biomass and maintenance functions
- H(+) + ADP + phosphate <-> ATP + H2O in the generic compartment 1. mnxr153054 (EC 2.3.1.193, 2.7.1.1, 2.7.1.2, 2.7.11.24, 3.1.3.1, 3.1.3.2, 3.1.3.29, 3.4.21.53, 3.6.1.-, 3.6.1.15, 3.6.1.3, 3.6.1.5, 3.6.1.8, 3.6.2.1, 3.6.3.1, 3.6.3.10, 3.6.3.11, 3.6.3.12, 3.6.3.14, 3.6.3.15, 3.6.3.16, 3.6.3.17, 3.6.3.18, 3.6.3.19, 3.6.3.2, 3.6.3.20, 3.6.3.21, 3.6.3.22, 3.6.3.23, 3.6.3.24, 3.6.3.25, 3.6.3.26, 3.6.3.27, 3.6.3.28, 3.6.3.29, 3.6.3.3, 3.6.3.30, 3.6.3.31, 3.6.3.32, 3.6.3.33, 3.6.3.34, 3.6.3.35, 3.6.3.36, 3.6.3.37, 3.6.3.38, 3.6.3.39, 3.6.3.4, 3.6.3.40, 3.6.3.41, 3.6.3.42, 3.6.3.43, 3.6.3.44, 3.6.3.46, 3.6.3.47, 3.6.3.48, 3.6.3.49, 3.6.3.5, 3.6.3.50, 3.6.3.51, 3.6.3.52, 3.6.3.53, 3.6.3.54, 3.6.3.55, 3.6.3.6, 3.6.3.7, 3.6.3.8, 3.6.3.9, 3.6.4.1, 3.6.4.10, 3.6.4.11, 3.6.4.12, 3.6.4.13, 3.6.4.2, 3.6.4.3, 3.6.4.4, 3.6.4.5, 3.6.4.6, 3.6.4.7, 3.6.4.8, 3.6.4.9, 5.6.1.1, 5.6.1.7, 5.6.1.8, 7.1.2.1, 7.1.2.2, 7.6.2.1, 7.6.2.2), encoded by HP_1079;C694_05575 or dnaB;HP_1362 or recG;HP_1523 or rhpA;HP_0247;C694_01250 or ruvA;HP_0883 or ruvB;HP_1059.

Biosynthesis of steroids
- CTP + H(+) + 2-C-methyl-D-erythritol 4-phosphate <-> diphosphate + 4-CDP-2-C-methyl-D-erythritol in the generic compartment 1. mnxr153215 (EC 2.7.7.60), encoded by ispDF;HP_1020.
- CMP + 2-C-methyl-D-erythritol 2,4-cyclic diphosphate <-> 4-CDP-2-C-methyl-D-erythritol 2-phosphate in the generic compartment 1. mnxr188381 (EC 4.6.1.12), encoded by ispDF;HP_1020.

Methane metabolism
- beta-D-fructose 1,6-bisphosphate <-> D-glyceraldehyde 3-phosphate + dihydroxyacetone phosphate in the generic compartment 1. mnxr153519 (EC 4.1.2.13, 4.1.2.40), encoded by fba;HP_0176.

Pantothenate and CoA biosynthesis
- (2S)-2-acetolactate + H(+) + NADPH <-> NADP(+) + (2R)-2,3-dihydroxy-3-methylbutanoate in the generic compartment 1. mnxr173045 (EC 1.1.1.383, 1.1.1.86), encoded by ilvC;HP_0330.

Glycine and Serine Metabolism
- (6R)-5,10-methylene-5,6,7,8-tetrahydrofolate + glycine + H2O <-> (6S)-5,6,7,8-tetrahydrofolate + L-serine in the generic compartment 1. mnxr188117 (EC 2.1.2.1), encoded by glyA;HP_0183.

Riboflavin metabolism
- GTP + 3 H2O <-> 2,5-diamino-6-hydroxy-4-(5-phosphoribosylamino)-pyrimidine + diphosphate + 2 H(+) + formate in the generic compartment 1. mnxr188167 (EC 3.5.4.25), encoded by ribA;HP_0802.

NAD Metabolism
- deamido-NAD(+) + diphosphate <-> nicotinate beta-D-ribonucleotide + H(+) + ATP in the generic compartment 1. mnxr188513 (EC 2.7.7.1, 2.7.7.18), encoded by nadD;HP_1337.

Purine metabolism (De novo)
- N(1)-(5-phospho-beta-D-ribosyl)glycinamide + H(+) + ADP + phosphate <-> 5-phospho-beta-D-ribosylamine + glycine + ATP in the generic compartment 1. mnxr188698 (EC 6.3.4.13), encoded by purD;HP_1218.

Cysteine metabolism;Sulfur metabolism
- acetyl-CoA + L-serine <-> O-acetyl-L-serine + CoA in the generic compartment 1. mnxr188826 (EC 2.3.1.30), encoded by cysE;HP_1210.

Pyrimidine metabolism
- (6R)-5,10-methylene-5,6,7,8-tetrahydrofolate + H(+) + dUMP + NADPH <-> (6S)-5,6,7,8-tetrahydrofolate + dTMP + NADP(+) in the generic compartment 1. mnxr188918 (EC 1.5.1.3, 2.1.1.148, 2.1.1.45), encoded by thyX;HP_1533.

Histidine metabolism
- alpha-D-ribose 5-phosphate + ATP <-> 5-phospho-alpha-D-ribose 1-diphosphate + 3 H(+) + AMP in the generic compartment 1. mnxr189826 (EC 2.7.6.1), encoded by prs;prsA;HP_0742.

Pyruvate metabolism
- acetyl-CoA + diphosphate + AMP <-> acetate + ATP + CoA in the generic compartment 1. mnxr190571 (EC 6.2.1.1, 6.2.1.17), encoded by acsA;acs;HP_1045.

Methionine metabolism;Urea cycle and metabolism of amino groups
- S-methyl-5'-thioadenosine + spermidine + H(+) <-> S-adenosyl 3-(methylsulfanyl)propylamine + putrescine in the generic compartment 1. mnxr190686 (EC 2.5.1.16), encoded by speE;HP_0832.

Cofactor and Prosthetic Group Biosynthesis, Pantothenate and CoA Biosynthesis
- 3'-dephospho-CoA + diphosphate <-> H(+) + (R)-4'-phosphopantetheine + ATP in the generic compartment 1. mnxr190696 (EC 2.7.7.3), encoded by coaD;kdtB;HP_1475.

Valine, leucine and isoleucine degradation;Valine, leucine and isoleucine biosynthesis
- (S)-3-methyl-2-oxopentanoate + L-glutamate <-> 2-oxoglutarate + L-isoleucine in the generic compartment 1. mnxr190730 (EC 2.6.1.42), encoded by ilvE;HP_1468.
- L-valine + 2-oxoglutarate <-> 3-methyl-2-oxobutanoate + L-glutamate in the generic compartment 1. mnxr96230 (EC 2.6.1.42, 2.6.1.6), encoded by ilvE;HP_1468.

Citric Acid Cycle
- acetyl-CoA + oxaloacetate + H2O <-> citrate + H(+) + CoA in the generic compartment 1. mnxr190844 (EC 2.3.3.1, 2.3.3.14, 2.3.3.16, 2.3.3.3, 4.1.3.7), encoded by gltA;HP_0026.
- (S)-malate <-> fumarate + H2O in the generic compartment 1. mnxr99705 (EC 4.2.1.2), encoded by fumC;HP_1325.

Glutathione metabolism
- CO2 + 2-oxoglutarate + NADPH <-> D-threo-isocitrate + NADP(+) in the generic compartment 1. mnxr191122 (EC 1.1.1.42), encoded by icd;HP_0027.

ROS Detoxification
- 2 superoxide + 2 H(+) <-> H2O2 + O2 in the generic compartment 1. mnxr191196 (EC 1.15.1.1), encoded by sodB;HP_0389.
- 2 H2O2 <-> O2 + 2 H2O in the generic compartment 1. mnxr96455 (EC 1.11.1.21, 1.11.1.6, 1.14.18.1), encoded by katA;HP_0875.

5'-deoxyadenosine degradation II
- 5'-deoxyadenosine + H2O <-> 5-deoxy-D-ribose + adenine in the generic compartment 1. mnxr192382 (EC 3.2.2.9), encoded by mtnN;mtn;HP_0089.

Valine, leucine and isoleucine degradation
- L-leucine + 2-oxoglutarate <-> 4-methyl-2-oxopentanoate + L-glutamate in the generic compartment 1. mnxr192686 (EC 2.6.1.1, 2.6.1.42, 2.6.1.57, 2.6.1.6, 2.6.1.67, 2.6.1.88), encoded by ilvE;HP_1468.

Cysteine Metabolism
- hydrogen sulfide + O-acetyl-L-serine <-> acetate + L-cysteine in the generic compartment 1. mnxr97007 (EC 2.5.1.47, 2.5.1.65), encoded by cysM;cysK;HP_0107.

Glycerophospholipid metabolism
- NADH + H(+) + dihydroxyacetone phosphate <-> sn-glycerol 3-phosphate + NAD(+) in the generic compartment 1. mnxr99876 (EC 1.1.1.8, 1.1.1.94, 1.1.5.3), encoded by gpsA;HP_0961.